thiazole component of thiamine diphosphate biosynthesis II in an organism or community that the file does not name
Subsystem of filtered-Reactions.tbl (DriesClose/Validation-PaRMMoSaHN), a genome-scale metabolic model of an organism or community that the file does not name. It holds 4 reactions and 4 genes.

- Pyruvate + H+ + Glyceraldehyde3-phosphate → CO2 + 1-deoxy-D-xylulose5-phosphate in the cytosol. 1-Deoxy-D-xylulose-5-phosphate pyruvate-lyase (carboxylating) (EC 2.2.1.7, 4.1.3.37), encoded by KMAKEL_15595.
- 1-deoxy-D-xylulose5-phosphate + C-terminal Gly-NH-CH(2)-C(O)SH residue + Iminoglycine → 2 H2O + (2R,5Z)-4-methyl-5-[2-(phosphonatooxy)ethylidene]-2,5-dihydro-1,3-thiazole-2-carboxylate + C-terminal Gly-Gly residue in the cytosol. thiazole synthase (EC 2.8.1.10), encoded by KMAKEL_06880.
- L-Cysteine + a [ThiI sulfur-carrier protein]-L-cysteine → L-Alanine + a ThiI persulfide in the cytosol. RXN-9787 (EC 2.8.1.7), encoded by KMAKEL_15060 or KMAKEL_15680.
- 2 Reducedferredoxin + a ThiI persulfide + Adenylated-ThiS-Proteins → AMP + 2 Oxidizedferredoxin + a [ThiI sulfur-carrier protein]-L-cysteine + C-terminal Gly-NH-CH(2)-C(O)SH residue in the cytosol. RXN-9788 (EC 2.8.1.7), encoded by KMAKEL_15060 or KMAKEL_15680.